# Cardiolipin Biosynthesis CL(i-12:0/i-18:0/i-16:0/a-13:0)[rac] (PW481055)

Organism: Homo sapiens
Category: Metabolic

## Description
Cardiolipin (CL) is an important component of the inner mitochondrial membrane where it constitutes about 20% of the total lipid composition. It is essential for the optimal function of numerous enzymes that are involved in mitochondrial energy metabolism (Wikipedia). Cardiolipin biosynthesis occurs mainly in the mitochondria, but there also exists an alternative synthesis route for CDP-diacylglycerol that takes place in the endoplasmic reticulum. This second route may supplement this pathway. All membrane-localized enzymes are coloured dark green in the image. First, dihydroxyacetone phosphate (or glycerone phosphate) from glycolysis is used by the cytosolic enzyme glycerol-3-phosphate dehydrogenase [NAD(+)] to synthesize sn-glycerol 3-phosphate. Second, the mitochondrial outer membrane enzyme glycerol-3-phosphate acyltransferase esterifies an acyl-group to the sn-1 position of sn-glycerol 3-phosphate to form 1-acyl-sn-glycerol 3-phosphate (lysophosphatidic acid or LPA). Third, the enzyme 1-acyl-sn-glycerol-3-phosphate acyltransferase converts LPA into phosphatidic acid (PA or 1,2-diacyl-sn-glycerol 3-phosphate) by esterifying an acyl-group to the sn-2 position of the glycerol backbone. PA is then transferred to the inner mitochondrial membrane to continue cardiolipin synthesis. Fourth, magnesium-dependent phosphatidate cytidylyltransferase catalyzes the conversion of PA into CDP-diacylglycerol. Fifth, CDP-diacylglycerol--glycerol-3-phosphate 3-phosphatidyltransferase synthesizes phosphatidylglycerophosphate (PGP). Sixth, phosphatidylglycerophosphatase and protein-tyrosine phosphatase dephosphorylates PGP to form phosphatidylglycerol (PG). Last, cardiolipin synthase catalyzes the synthesis of cardiolipin by transferring a phosphatidyl group from a second CDP-diacylglycerol to PG. It requires a divalent metal cation cofactor.

## Reactions among these elements
1. Dihydroxyacetone phosphate + NADH => Glycerol 3-phosphate + NAD; enzyme: Glycerol-3-phosphate dehydrogenase [NAD(+)], cytoplasmic (GPD1)
2. Isododecanoyl-CoA + Glycerol 3-phosphate => Coenzyme A + LysoPA(i-12:0/0:0); enzyme: Glycerol-3-phosphate acyltransferase (GPAM)
3. LysoPA(i-12:0/0:0) + Isooctadecanoyl-CoA => PA(i-12:0/i-18:0) + Coenzyme A; enzyme: 1-Acyl-sn-glycerol-3-phosphate acyltransferase epsilon (AGPAT5)
4. Cytidine triphosphate + PA(i-12:0/i-18:0) => Pyrophosphate + CDP-DG(i-12:0/i-18:0); enzyme: Phosphatidate cytidylyltransferase 2 (CDS2)
5. CDP-DG(i-12:0/i-18:0) + Glycerol 3-phosphate => PGP(i-12:0/i-18:0) + Cytidine monophosphate; enzyme: CDP-diacylglycerol--glycerol-3-phosphate 3-phosphatidyltransferase, mitochondrial (PGS1)

## Proteins
Glycerol-3-phosphate dehydrogenase [NAD(+)], cytoplasmic (GPD1, P21695); 1-Acyl-sn-glycerol-3-phosphate acyltransferase epsilon (AGPAT5, Q9NUQ2); Phosphatidate cytidylyltransferase 2 (CDS2, O95674); CDP-diacylglycerol--glycerol-3-phosphate 3-phosphatidyltransferase, mitochondrial (PGS1, Q32NB8); Phosphatidylglycerophosphatase and protein-tyrosine phosphatase 1 (PTPMT1, Q8WUK0); Cardiolipin synthase (CRLS1, Q9UJA2); Glycerol-3-phosphate acyltransferase

## Genes in the diagram
GPAM

## Metabolites
CDP-DG(i-12:0/i-18:0); CDP-DG(i-16:0/a-13:0); Coenzyme A; Cytidine monophosphate; Cytidine triphosphate; Dihydroxyacetone phosphate; Glycerol 3-phosphate; Hydrogen Ion; Isododecanoyl-CoA; Isooctadecanoyl-CoA; LysoPA(i-12:0/0:0); NAD; NADH; PA(i-12:0/i-18:0); PG(16:0/16:0); PGP(i-12:0/i-18:0); Phosphate; Pyrophosphate; Water

## References
PMID 16678169, PMID 21173190, PMID 22409430, PMID 16460752